One subsystem of Path2Models BMID000000142448, a genome-scale metabolic model of Mycobacterium tuberculosis (strain ATCC 35801 / TMC 107 / Erdman): 14 reactions and 10 genes.
The model assigns no subsystems; reactions are grouped by the KEGG pathway of their KEGG reaction, so a group may be only a fragment of its pathway. Arrows are two-way because the pipeline did not curate directions.

reaction | equation | compartment | EC | gene rule | PMID
UDP-N-acetylmuramoyl-L-alanyl-D-glutamyl-meso-2,6-diaminoheptanedioate:D-alanyl-D-alanine ligase(ADP-forming) | H(+) + UDP-N-acetylmuramoyl-L-alanyl-D-glutamyl-6-carboxy-L-lysyl-D-alanyl-D-alanine + ADP + phosphate <=> UDP-N-acetylmuramoyl-L-alanyl-D-gamma-glutamyl-meso-2,6-diaminoheptanedioate(4-) + ATP + D-alanyl-D-alanine | intracellular | 6.3.2.10, 6.3.2.15 | ERDMAN_2376 | -
D-alanine:D-alanine ligase (ADP-forming) | H(+) + D-alanyl-D-alanine + ADP + phosphate <=> 2 D-alanine zwitterion + ATP | intracellular | 6.3.2.4 | ERDMAN_3267 | -
UDP-N-acetylmuramoyl-L-alanyl-D-glutamyl-L-lysine:alanyl-D-alanine ligase (ADP-forming) | H(+) + ADP + UDP-N-acetyl-alpha-D-muramoyl-L-alanyl-gamma-D-glutamyl-L-lysyl-D-alanyl-D-alanine + phosphate <=> ATP + D-alanyl-D-alanine + UDP-N-acetylmuramoyl-L-alanyl-D-gamma-glutamyl-L-lysine(3-) | intracellular | 6.3.2.10 | ERDMAN_2376 | -
UDP-N-acetylmuramoyl-L-alanyl-D-glutamate:(L)-meso-2,6-diaminoheptanedioate gamma-ligase (ADP-forming) | H(+) + UDP-N-acetylmuramoyl-L-alanyl-D-gamma-glutamyl-meso-2,6-diaminoheptanedioate(4-) + ADP + phosphate <=> ATP + meso-2,6-diaminopimelic acid dizwitterion + UDP-N-acetylmuramoyl-L-alanyl-D-glutamate(4-) | intracellular | 6.3.2.13 | ERDMAN_2377 | -
UDP-N-acetylmuramoyl-L-alanine:D-glutamate ligase(ADP-forming) | H(+) + ADP + phosphate + UDP-N-acetylmuramoyl-L-alanyl-D-glutamate(4-) <=> UDP-N-acetylmuramoyl-L-alaninate(3-) + ATP + D-glutamate | intracellular | 6.3.2.9 | ERDMAN_2374 | -
UDP-N-acetylmuramate:L-alanine ligase (ADP-forming) | H(+) + UDP-N-acetylmuramoyl-L-alaninate(3-) + ADP + phosphate <=> ATP + L-alanine zwitterion + UDP-N-acetyl-alpha-D-muramate | intracellular | 6.3.2.8 | ERDMAN_2371 | -
UDP-N-acetylmuramate:NADP+ oxidoreductase | H(+) + NADH(2-) + UDP-N-acetyl-3-O-(1-carboxylatovinyl)-alpha-D-glucosamine <=> UDP-N-acetyl-alpha-D-muramate + NAD(+) | intracellular | 1.1.1.158 | ERDMAN_0528 | -
UDP-N-acetylmuramate:NADP+ oxidoreductase | H(+) + UDP-N-acetyl-3-O-(1-carboxylatovinyl)-alpha-D-glucosamine + NADPH <=> NADP(+) + UDP-N-acetyl-alpha-D-muramate | intracellular | 1.1.1.158 | ERDMAN_0528 | -
undecaprenyl-diphosphate phosphohydrolase | H2O + Undecaprenyl diphosphate <=> H(+) + ditrans,octacis-undecaprenyl phosphate + phosphate | intracellular | 3.6.1.27 | ERDMAN_2353 | -
UDPMurAc(oyl-L-Ala-D-gamma-Glu-L-Lys-D-Ala-D-Ala):undecaprenyl-phosphate phospho-N-acetylmuramoyl-pentapeptide-transferase | undecaprenyldiphosphonato-N-acetylmuramoyl-L-alanyl-D-gamma-glutamyl-L-lysyl-D-alanyl-D-alanine + UMP(2-) <=> UDP-N-acetyl-alpha-D-muramoyl-L-alanyl-gamma-D-glutamyl-L-lysyl-D-alanyl-D-alanine + ditrans,octacis-undecaprenyl phosphate | intracellular | 2.7.8.13 | ERDMAN_2375 | -
UDP-N-acetylmuramoyl-L-alanyl-gamma-D-glutamyl-meso-2,6-diaminopimeloyl-D-alanyl-D-alanine:undecaprenyl-phosphate phospho-N-acetylmuramoyl-pentapeptide-transferase | UDP-N-acetylmuramoyl-L-alanyl-D-glutamyl-6-carboxy-L-lysyl-D-alanyl-D-alanine + ditrans,octacis-undecaprenyl phosphate <=> N-acetylmuramoyl-L-alanyl-D-glutamyl-meso-2,6-diaminopimelyl-D-alanyl-D-alanine-diphosphoundecaprenol + UMP(2-) | intracellular | 2.7.8.13 | ERDMAN_2375 | -
UDP-N-acetyl-D-glucosamine:undecaprenyl-diphospho-N-acetylmuramoyl-L-alanyl-gamma-D-glutamyl-meso-2,6-diaminopimeloyl-D-alanyl-D-alanine 4-beta-N-acetylglucosaminlytransferase | H(+) + N-acetylmuramoyl-L-alanyl-D-glutamyl-meso-2,6-diaminopimelyl-D-alanyl-D-alanine-diphosphoundecaprenyl-N-acetylglucosamine + UDP <=> N-acetylmuramoyl-L-alanyl-D-glutamyl-meso-2,6-diaminopimelyl-D-alanyl-D-alanine-diphosphoundecaprenol + UDP-N-acetyl-alpha-D-glucosamine(2-) | intracellular | 2.4.1.227 | ERDMAN_2372 | -
Phosphoenolpyruvate:UDP-N-acetyl-D-glucosamine 1-carboxyvinyl-transferase | UDP-N-acetyl-alpha-D-glucosamine(2-) + phosphoenolpyruvate <=> UDP-N-acetyl-3-O-(1-carboxylatovinyl)-alpha-D-glucosamine + phosphate | intracellular | 2.5.1.7 | ERDMAN_1468 | -
UDP-N-acetyl-D-glucosamine:N-acetyl-alpha-D-muramyl(oyl-L-Ala-gamma-D-Glu-L-Lys-D-Ala-D-Ala)-diphosphoundecaprenol 4-beta-N-acetylglucosaminlytransferase | H(+) + undecaprenyldiphosphonato-N-acetyl-(N-acetylglucosaminyl)muramoyl-L-alanyl-gamma-D-glutamyl-L-lysyl-D-alanyl-D-alanine + UDP <=> undecaprenyldiphosphonato-N-acetylmuramoyl-L-alanyl-D-gamma-glutamyl-L-lysyl-D-alanyl-D-alanine + UDP-N-acetyl-alpha-D-glucosamine(2-) | intracellular | 2.4.1.227 | ERDMAN_2372 | -

Genes: ERDMAN_2376, ERDMAN_2377, ERDMAN_2371, ERDMAN_2374, ERDMAN_3267, ERDMAN_1468, ERDMAN_0528, ERDMAN_2353, ERDMAN_2372, ERDMAN_2375

Subsystem: Peptidoglycan biosynthesis